A KEGG organism pathway
Organism: Methanosarcina sediminis Mfa9
Genes are placed on KEGG's reference pathway by orthology. The organism may not use every step.
Only part of this genome's gene assignments is listed here.

[Reaction sequence 1 (genes listed for only part of it)]
Step 1: CO2 <=> Formylmethanofuran. Reaction R03015.
Step 2: Formylmethanofuran <=> 5-Formyl-5,6,7,8-tetrahydromethanopterin. Formylmethanofuran + 5,6,7,8-Tetrahydromethanopterin <=> Methanofuran + 5-Formyl-5,6,7,8-tetrahydromethanopterin (R03390, EC 2.3.1.101). Catalysed by formylmethanofuran--tetrahydromethanopterin N-formyltransferase: fhcD (ACSAZK_10050).
Step 3: 5-Formyl-5,6,7,8-tetrahydromethanopterin <=> 5,10-Methenyltetrahydromethanopterin. Reaction R03464.
Step 4: 5,10-Methenyltetrahydromethanopterin <=> 5,10-Methylenetetrahydromethanopterin. Reaction R04456 or R04455.
Step 5: 5,10-Methylenetetrahydromethanopterin <=> 5-Methyl-5,6,7,8-tetrahydromethanopterin. 5,10-Methylenetetrahydromethanopterin + Reduced coenzyme F420 <=> 5-Methyl-5,6,7,8-tetrahydromethanopterin + Coenzyme F420 (R04464, EC 1.5.98.2). Catalysed by 5,10-methylenetetrahydromethanopterin reductase: mer (ACSAZK_05945).
Step 6: 5-Methyl-5,6,7,8-tetrahydromethanopterin + Coenzyme M => 2-(Methylthio)ethanesulfonate. 5-Methyl-5,6,7,8-tetrahydromethanopterin + Coenzyme M + 2 Sodium cation(side 1) <=> 5,6,7,8-Tetrahydromethanopterin + 2-(Methylthio)ethanesulfonate + 2 Sodium cation(side 2) (R04347, EC 7.2.1.4). Catalysed by tetrahydromethanopterin S-methyltransferase subunit C: mtrC (ACSAZK_11220); tetrahydromethanopterin S-methyltransferase subunit D: mtrD (ACSAZK_11225); tetrahydromethanopterin S-methyltransferase subunit E: mtrE (ACSAZK_11230); tetrahydromethanopterin S-methyltransferase subunit G: mtrG (ACSAZK_11200).
Step 7: 2-(Methylthio)ethanesulfonate + Coenzyme B <=> Methane + Coenzyme M 7-mercaptoheptanoylthreonine-phosphate heterodisulfide. Reaction R04541.
Step 8: Coenzyme M 7-mercaptoheptanoylthreonine-phosphate heterodisulfide <=> Coenzyme B + Coenzyme M. Coenzyme B + Coenzyme M + 2 Oxidized ferredoxin <=> Coenzyme M 7-mercaptoheptanoylthreonine-phosphate heterodisulfide + 2 Reduced ferredoxin + 2 H+ (R11931, EC 1.8.7.3). Catalysed by heterodisulfide reductase subunit A2: hdrA2 (ACSAZK_00025); heterodisulfide reductase subunit C2: hdrC (ACSAZK_07975); heterodisulfide reductase subunit C1: hdrC (ACSAZK_15060). Alternatively: Coenzyme B + Coenzyme M + 2 Coenzyme F420 + 2 Reduced ferredoxin + 2 H+ <=> Coenzyme M 7-mercaptoheptanoylthreonine-phosphate heterodisulfide + 2 Reduced coenzyme F420 + 2 Oxidized ferredoxin (R11928, EC 1.8.98.4). Catalysed by heterodisulfide reductase subunit A2: hdrA2; heterodisulfide reductase subunit C2: hdrC. Alternatively: Coenzyme B + Coenzyme M + 2 Reduced ferredoxin + 2 H+ <=> Coenzyme M 7-mercaptoheptanoylthreonine-phosphate heterodisulfide + 2 Oxidized ferredoxin + 2 Hydrogen (R11943, EC 1.8.98.5). Catalysed by heterodisulfide reductase subunit A2: hdrA2; heterodisulfide reductase subunit C2: hdrC. Alternatively: Coenzyme B + Coenzyme M + 2 Reduced ferredoxin + 2 CO2 + 2 H+ <=> Coenzyme M 7-mercaptoheptanoylthreonine-phosphate heterodisulfide + 2 Oxidized ferredoxin + 2 Formate (R11944, EC 1.8.98.6). Catalysed by heterodisulfide reductase subunit A2: hdrA2; heterodisulfide reductase subunit C2: hdrC; formate dehydrogenase (coenzyme F420) alpha subunit: fdhF (ACSAZK_00810), fdhF (ACSAZK_16505).

[Reaction sequence 2]
Step 1: Siroheme <=> 12,18-Didecarboxysiroheme. Siroheme <=> 12,18-Didecarboxysiroheme + 2 CO2 (R12000, EC 4.1.1.111). Catalysed by siroheme decarboxylase: ahbB (ACSAZK_11960).
Step 2: 12,18-Didecarboxysiroheme <=> Fe-coproporphyrin III (R12001). Catalysed by Fe-coproporphyrin III synthase: ahbC (ACSAZK_15225).
Step 3: Fe-coproporphyrin III <=> Heme. Fe-coproporphyrin III + 2 S-Adenosyl-L-methionine <=> Heme + 2 CO2 + 2 5'-Deoxyadenosine + 2 L-Methionine (R12002, EC 1.3.98.6). Catalysed by AdoMet-dependent heme synthase: ahbD (ACSAZK_11950).

[Reaction sequence 3 (genes listed for only part of it)]
Step 1: Glycine + NAD+ <=> ADP-5-ethyl-4-methylthiazole-2-carboxylate. Reaction R12026.
Step 2: ADP-5-ethyl-4-methylthiazole-2-carboxylate <=> 2-(2-Carboxy-4-methylthiazol-5-yl)ethyl phosphate. Reaction R10711.
Step 3: New starting compound: Aminoimidazole ribotide <=> 4-Amino-2-methyl-5-(phosphooxymethyl)pyrimidine. Reaction R03472.
Step 4: 4-Amino-2-methyl-5-(phosphooxymethyl)pyrimidine <=> 4-Amino-5-hydroxymethyl-2-methylpyrimidine diphosphate. ATP + 4-Amino-2-methyl-5-(phosphooxymethyl)pyrimidine <=> ADP + 4-Amino-5-hydroxymethyl-2-methylpyrimidine diphosphate (R04509, EC 2.7.4.7). Catalysed by hydroxymethylpyrimidine kinase / phosphomethylpyrimidine kinase / thiamine-phosphate diphosphorylase: thiD (ACSAZK_14740).
Step 5: 4-Amino-5-hydroxymethyl-2-methylpyrimidine diphosphate + 2-(2-Carboxy-4-methylthiazol-5-yl)ethyl phosphate <=> Thiamin monophosphate. 4-Amino-5-hydroxymethyl-2-methylpyrimidine diphosphate + 2-(2-Carboxy-4-methylthiazol-5-yl)ethyl phosphate <=> Thiamin monophosphate + Diphosphate + CO2 (R10712, EC 2.5.1.3). Catalysed by hydroxymethylpyrimidine kinase / phosphomethylpyrimidine kinase / thiamine-phosphate diphosphorylase: thiD.
Step 6: Thiamin monophosphate <=> Thiamin diphosphate. ATP + Thiamin monophosphate <=> ADP + Thiamin diphosphate (R00617, EC 2.7.4.16). Catalysed by thiamine-monophosphate kinase: thiL (ACSAZK_10315).

[Reaction sequence 4 (genes listed for only part of it)]
Step 1: 5-(2-Hydroxyethyl)-4-methylthiazole <=> 4-Methyl-5-(2-phosphooxyethyl)thiazole. Reaction R04448.
Step 2: New starting compound: 4-Amino-5-hydroxymethyl-2-methylpyrimidine <=> 4-Amino-2-methyl-5-(phosphooxymethyl)pyrimidine. ATP + 4-Amino-5-hydroxymethyl-2-methylpyrimidine <=> ADP + 4-Amino-2-methyl-5-(phosphooxymethyl)pyrimidine (R03471, EC 2.7.1.49). Catalysed by hydroxymethylpyrimidine kinase / phosphomethylpyrimidine kinase / thiamine-phosphate diphosphorylase: thiD.
Step 3: 4-Amino-2-methyl-5-(phosphooxymethyl)pyrimidine <=> 4-Amino-5-hydroxymethyl-2-methylpyrimidine diphosphate. Reaction R04509 (thiD), as in step 4 of reaction sequence 3.
Step 4: 4-Amino-5-hydroxymethyl-2-methylpyrimidine diphosphate + 4-Methyl-5-(2-phosphooxyethyl)thiazole <=> Thiamin monophosphate. 4-Amino-5-hydroxymethyl-2-methylpyrimidine diphosphate + 4-Methyl-5-(2-phosphooxyethyl)thiazole <=> Diphosphate + Thiamin monophosphate (R03223, EC 2.5.1.3). Catalysed by hydroxymethylpyrimidine kinase / phosphomethylpyrimidine kinase / thiamine-phosphate diphosphorylase: thiD.

[Reaction sequence 5 (genes listed for only part of it)]
Step 1: 3-Phospho-D-glycerate <=> 3-Phosphonooxypyruvate. 3-Phospho-D-glycerate + NAD+ <=> 3-Phosphonooxypyruvate + NADH + H+ (R01513, EC 1.1.1.95). Catalysed by D-3-phosphoglycerate dehydrogenase / 2-oxoglutarate reductase: serA (ACSAZK_12030).
Step 2: 3-Phosphonooxypyruvate <=> O-Phospho-L-serine. Reaction R04173.
Step 3: O-Phospho-L-serine <=> L-Serine. O-Phospho-L-serine + H2O <=> L-Serine + Orthophosphate (R00582, EC 3.1.3.3). Catalysed by phosphoserine phosphatase: serB (ACSAZK_08740).

[Reaction sequence 6 (genes listed for only part of it)]
Step 1: Phosphoenolpyruvate <=> Oxaloacetate. Orthophosphate + Oxaloacetate <=> H2O + Phosphoenolpyruvate + CO2 (R00345, EC 4.1.1.31). Catalysed by phosphoenolpyruvate carboxylase: ppcA (ACSAZK_01740).
Step 2: Oxaloacetate <=> (S)-Malate. Reaction R00343.
Step 3: (S)-Malate <=> Pyruvate + CO2. Reaction R00216.
Step 4: Pyruvate <=> Phosphoenolpyruvate. ATP + Pyruvate + Orthophosphate <=> AMP + Phosphoenolpyruvate + Diphosphate (R00206, EC 2.7.9.1). Catalysed by pyruvate, orthophosphate dikinase: ppdK (ACSAZK_12105).

[Reaction sequence 7 (genes listed for only part of it)]
Step 1: D-Fructose 6-phosphate <=> D-arabino-Hex-3-ulose 6-phosphate. D-arabino-Hex-3-ulose 6-phosphate <=> D-Fructose 6-phosphate (R05339, EC 5.3.1.27). Catalysed by 3-hexulose-6-phosphate synthase / 6-phospho-3-hexuloisomerase: hxlA (ACSAZK_08875).
Step 2: D-arabino-Hex-3-ulose 6-phosphate <=> D-Ribulose 5-phosphate. D-Ribulose 5-phosphate + Formaldehyde <=> D-arabino-Hex-3-ulose 6-phosphate (R05338, EC 4.1.2.43). Catalysed by 3-hexulose-6-phosphate synthase / 6-phospho-3-hexuloisomerase: hxlA.
Step 3: D-Ribulose 5-phosphate <=> D-Ribose 5-phosphate. Reaction R01056.

[Further reactions]
  Acetyl-CoA <=> Pyruvate. 2 Reduced ferredoxin + Acetyl-CoA + CO2 + 2 H+ <=> 2 Oxidized ferredoxin + Pyruvate + CoA (R01196, EC 1.2.7.1). Catalysed by pyruvate ferredoxin oxidoreductase alpha subunit: porA (ACSAZK_10155).
  D-Glyceraldehyde 3-phosphate <=> Glycerone phosphate (R01015, EC 5.3.1.1). Catalysed by triosephosphate isomerase (TIM): tpiA (ACSAZK_09760).
  D-Fructose 1,6-bisphosphate <=> D-Fructose 6-phosphate. D-Fructose 1,6-bisphosphate + H2O <=> D-Fructose 6-phosphate + Orthophosphate (R00762, EC 3.1.3.11). Catalysed by fructose-1,6-bisphosphatase II: glpX (ACSAZK_14340).
  6-(Hydroxymethyl)-7,8-dihydropterin <=> Dihydropteroate. 6-(Hydroxymethyl)-7,8-dihydropterin + 4-Aminobenzoate <=> Dihydropteroate + H2O (R03066, EC 2.5.1.15). Catalysed by dihydropteroate synthase: folP (ACSAZK_14665).
  6-Hydroxymethyl-7,8-dihydropterin diphosphate <=> Dihydropteroate. 6-Hydroxymethyl-7,8-dihydropterin diphosphate + 4-Aminobenzoate <=> Diphosphate + Dihydropteroate (R03067, EC 2.5.1.15). Catalysed by dihydropteroate synthase: folP.
  Sirohydrochlorin <=> Cobalt-sirohydrochlorin. Sirohydrochlorin + Cobalt ion <=> Cobalt-sirohydrochlorin + 2 H+ (R05807, EC 4.99.1.3). Catalysed by sirohydrochlorin cobalto/nickelchelatase: cfbA (ACSAZK_05145), cfbA (ACSAZK_05150).
  Cobalt-factor III <=> Cobalt-precorrin 4. S-Adenosyl-L-methionine + Cobalt-factor III + Reduced acceptor <=> S-Adenosyl-L-homocysteine + Cobalt-precorrin 4 + Acceptor (R11580, EC 2.1.1.272). Catalysed by precorrin-3B C17-methyltransferase / cobalt-factor III methyltransferase: cobJ (ACSAZK_08060).
  Cobalt-precorrin 4 <=> Cobalt-precorrin 5A. Cobalt-precorrin 4 + S-Adenosyl-L-methionine <=> Cobalt-precorrin 5A + S-Adenosyl-L-homocysteine (R05810, EC 2.1.1.271). Catalysed by precorrin-4/cobalt-precorrin-4 C11-methyltransferase: ACSAZK_08075.
  5-Phospho-alpha-D-ribose 1-diphosphate + L-Glutamine <=> 5-Phosphoribosylamine. 5-Phosphoribosylamine + Diphosphate + L-Glutamate <=> L-Glutamine + 5-Phospho-alpha-D-ribose 1-diphosphate + H2O (R01072, EC 2.4.2.14). Catalysed by amidophosphoribosyltransferase: purF (ACSAZK_14755).
  5'-Phosphoribosyl-N-formylglycinamide <=> 2-(Formamido)-N1-(5'-phosphoribosyl)acetamidine. ATP + 5'-Phosphoribosyl-N-formylglycinamide + L-Glutamine + H2O <=> ADP + Orthophosphate + 2-(Formamido)-N1-(5'-phosphoribosyl)acetamidine + L-Glutamate (R04463, EC 6.3.5.3). Catalysed by phosphoribosylformylglycinamidine synthase subunit PurL: purL (ACSAZK_07395).
  2-(Formamido)-N1-(5'-phosphoribosyl)acetamidine <=> Aminoimidazole ribotide. ATP + 2-(Formamido)-N1-(5'-phosphoribosyl)acetamidine <=> ADP + Orthophosphate + Aminoimidazole ribotide (R04208, EC 6.3.3.1). Catalysed by phosphoribosylformylglycinamidine cyclo-ligase: purM (ACSAZK_10590).
  1-(5'-Phosphoribosyl)-5-amino-4-imidazolecarboxamide <=> 1-(5'-Phosphoribosyl)-5-formamido-4-imidazolecarboxamide. 10-Formyltetrahydrofolate + 1-(5'-Phosphoribosyl)-5-amino-4-imidazolecarboxamide <=> Tetrahydrofolate + 1-(5'-Phosphoribosyl)-5-formamido-4-imidazolecarboxamide (R04560, EC 2.1.2.3). Catalysed by phosphoribosylaminoimidazolecarboxamide formyltransferase / IMP cyclohydrolase: purH (ACSAZK_07530).
  1-(5'-Phosphoribosyl)-5-formamido-4-imidazolecarboxamide <=> IMP. IMP + H2O <=> 1-(5'-Phosphoribosyl)-5-formamido-4-imidazolecarboxamide (R01127, EC 3.5.4.10). Catalysed by phosphoribosylaminoimidazolecarboxamide formyltransferase / IMP cyclohydrolase: purH.
  (S)-3-Hydroxy-3-methylglutaryl-CoA <=> (R)-Mevalonate. (R)-Mevalonate + CoA + 2 NADP+ <=> (S)-3-Hydroxy-3-methylglutaryl-CoA + 2 NADPH + 2 H+ (R02082, EC 1.1.1.34). Catalysed by hydroxymethylglutaryl-CoA reductase (NADPH): hmgA (ACSAZK_15135).
  Pyruvate <=> (S)-2-Acetolactate. (S)-2-Acetolactate + CO2 <=> 2 Pyruvate (R00226, EC 2.2.1.6). Catalysed by acetolactate synthase I/III small subunit: ilvN (ACSAZK_06180).
  2-Oxobutanoate <=> (S)-2-Aceto-2-hydroxybutanoate. Pyruvate + 2-Oxobutanoate <=> (S)-2-Aceto-2-hydroxybutanoate + CO2 (R08648, EC 2.2.1.6). Catalysed by acetolactate synthase I/III small subunit: ilvN.
  3-Phospho-D-glycerate <=> 2-Phospho-D-glycerate. 2-Phospho-D-glycerate <=> 3-Phospho-D-glycerate (R01518, EC 5.4.2.12). Catalysed by 2,3-bisphosphoglycerate-independent phosphoglycerate mutase: ACSAZK_10600.
  Phosphoenolpyruvate <=> Pyruvate. ATP + Pyruvate <=> ADP + Phosphoenolpyruvate (R00200, EC 2.7.1.40). Catalysed by pyruvate kinase: pyk (ACSAZK_06435).
  Precorrin 3B <=> Precorrin 4. S-Adenosyl-L-methionine + Precorrin 3B <=> S-Adenosyl-L-homocysteine + Precorrin 4 (R05180, EC 2.1.1.131). Catalysed by precorrin-3B C17-methyltransferase / cobalt-factor III methyltransferase: cobJ.
  Precorrin 4 <=> Precorrin 5. S-Adenosyl-L-methionine + Precorrin 4 <=> S-Adenosyl-L-homocysteine + Precorrin 5 (R05181, EC 2.1.1.133). Catalysed by precorrin-4/cobalt-precorrin-4 C11-methyltransferase: ACSAZK_08075.
  1-(5-Phospho-D-ribosyl)-ATP <=> Phosphoribosyl-AMP. 1-(5-Phospho-D-ribosyl)-ATP + H2O <=> Phosphoribosyl-AMP + Diphosphate (R04035, EC 3.6.1.31). Catalysed by phosphoribosyl-ATP pyrophosphohydrolase: hisE (ACSAZK_15595).
  3-(Imidazol-4-yl)-2-oxopropyl phosphate <=> L-Histidinol phosphate. L-Histidinol phosphate + 2-Oxoglutarate <=> 3-(Imidazol-4-yl)-2-oxopropyl phosphate + L-Glutamate (R03243, EC 2.6.1.9). Catalysed by histidinol-phosphate aminotransferase: hisC (ACSAZK_10535).
  L-Histidinol <=> L-Histidinal. L-Histidinol + NAD+ <=> L-Histidinal + NADH + H+ (R03012, EC 1.1.1.23). Catalysed by histidinol dehydrogenase: hisD (ACSAZK_14720).
  L-Histidinal <=> L-Histidine. L-Histidinal + H2O + NAD+ <=> L-Histidine + NADH + H+ (R01163, EC 1.1.1.23). Catalysed by histidinol dehydrogenase: hisD.
  L-Glutamyl-tRNA(Glu) <=> (S)-4-Amino-5-oxopentanoate. L-Glutamyl-tRNA(Glu) + NADPH + H+ <=> (S)-4-Amino-5-oxopentanoate + tRNA(Glu) + NADP+ (R04109, EC 1.2.1.70). Catalysed by glutamyl-tRNA reductase: hemA (ACSAZK_11970).
  5-Aminolevulinate <=> Porphobilinogen. 2 5-Aminolevulinate <=> Porphobilinogen + 2 H2O (R00036, EC 4.2.1.24). Catalysed by porphobilinogen synthase: hemB (ACSAZK_11975).
  Porphobilinogen <=> Hydroxymethylbilane. 4 Porphobilinogen + H2O <=> Hydroxymethylbilane + 4 Ammonia (R00084, EC 2.5.1.61). Catalysed by hydroxymethylbilane synthase: hemC (ACSAZK_11985).
  6,7-Dimethyl-8-(D-ribityl)lumazine <=> Riboflavin. 2 6,7-Dimethyl-8-(D-ribityl)lumazine <=> Riboflavin + 5-Amino-6-(1-D-ribitylamino)uracil (R00066, EC 2.5.1.9). Catalysed by riboflavin synthase: ribC (ACSAZK_04090).
  4-Phospho-L-aspartate <=> L-Aspartate 4-semialdehyde. L-Aspartate 4-semialdehyde + Orthophosphate + NADP+ <=> 4-Phospho-L-aspartate + NADPH + H+ (R02291, EC 1.2.1.11). Catalysed by aspartate-semialdehyde dehydrogenase: asd (ACSAZK_11615).
  (2S,4S)-4-Hydroxy-2,3,4,5-tetrahydrodipicolinate <=> 2,3,4,5-Tetrahydrodipicolinate. 2,3,4,5-Tetrahydrodipicolinate + NAD+ + H2O <=> (2S,4S)-4-Hydroxy-2,3,4,5-tetrahydrodipicolinate + NADH + H+ (R04198, EC 1.17.1.8). Catalysed by 4-hydroxy-tetrahydrodipicolinate reductase: dapB (ACSAZK_09000).
  (2S,4S)-4-Hydroxy-2,3,4,5-tetrahydrodipicolinate <=> 2,3,4,5-Tetrahydrodipicolinate. 2,3,4,5-Tetrahydrodipicolinate + NADP+ + H2O <=> (2S,4S)-4-Hydroxy-2,3,4,5-tetrahydrodipicolinate + NADPH + H+ (R04199, EC 1.17.1.8). Catalysed by 4-hydroxy-tetrahydrodipicolinate reductase: dapB.
  D-Mannose 6-phosphate <=> D-Mannose 1-phosphate (R01818, EC 5.4.2.8). Catalysed by phosphomannomutase / phosphoglucomutase: glmM (ACSAZK_11065).
  N-Acetyl-L-glutamate <=> N-Acetyl-L-glutamate 5-phosphate. ATP + N-Acetyl-L-glutamate <=> ADP + N-Acetyl-L-glutamate 5-phosphate (R02649, EC 2.7.2.8). Catalysed by acetylglutamate kinase: argB (ACSAZK_09350).
  N-Acetyl-L-glutamate 5-phosphate <=> N-Acetyl-L-glutamate 5-semialdehyde. N-Acetyl-L-glutamate 5-semialdehyde + Orthophosphate + NADP+ <=> N-Acetyl-L-glutamate 5-phosphate + NADPH + H+ (R03443, EC 1.2.1.38). Catalysed by N-acetyl-gamma-glutamyl-phosphate reductase: argC (ACSAZK_14515).
  N-(L-Arginino)succinate <=> L-Arginine + Fumarate. N-(L-Arginino)succinate <=> Fumarate + L-Arginine (R01086, EC 4.3.2.1). Catalysed by argininosuccinate lyase: argH (ACSAZK_05655).
  7,8-Dihydroneopterin 3'-triphosphate <=> 6-Carboxy-5,6,7,8-tetrahydropterin. 7,8-Dihydroneopterin 3'-triphosphate + H2O <=> 6-Carboxy-5,6,7,8-tetrahydropterin + Acetaldehyde + Triphosphate (R09959, EC 4.1.2.50). Catalysed by 6-pyruvoyltetrahydropterin/6-carboxytetrahydropterin synthase: queD (ACSAZK_06755).
  7-Carboxy-7-carbaguanine <=> 7-Cyano-7-carbaguanine. 2 ATP + Ammonia + 7-Carboxy-7-carbaguanine <=> 2 AMP + 2 Diphosphate + 7-Cyano-7-carbaguanine (R09978, EC 6.3.4.20). Catalysed by 7-cyano-7-deazaguanine synthase: queC (ACSAZK_06735).
  Acetyl phosphate <=> Acetyl-CoA. Acetyl-CoA + Orthophosphate <=> CoA + Acetyl phosphate (R00230, EC 2.3.1.8). Catalysed by phosphate acetyltransferase: pta (ACSAZK_14390).
  Acetyl-CoA <=> 5-Methyl-5,6,7,8-tetrahydromethanopterin. Acetyl-CoA + 5,6,7,8-Tetrahydromethanopterin <=> CoA + 5-Methyl-5,6,7,8-tetrahydromethanopterin + CO (R09096). Catalysed by acetyl-CoA decarbonylase/synthase, CODH/ACS complex subunit beta: cdhC (ACSAZK_06255), cdhC (ACSAZK_06295); acetyl-CoA decarbonylase/synthase, CODH/ACS complex subunit delta: cdhD (ACSAZK_06265), cdhD (ACSAZK_06305).
  Tetrahydrofolate + Acetyl-CoA <=> CO + 5-Methyltetrahydrofolate. Tetrahydrofolate + Acetyl-CoA <=> 5-Methyltetrahydrofolate + CoA + CO (R10243, EC 2.1.1.258, 2.3.1.169). Catalysed by acetyl-CoA decarbonylase/synthase, CODH/ACS complex subunit delta: cdhD.
  IMP <=> Inosine. IMP + H2O <=> Inosine + Orthophosphate (R01126, EC 3.1.3.5). Catalysed by 5'/3'-nucleotidase: surE (ACSAZK_10475).
  AMP <=> Adenosine. AMP + H2O <=> Adenosine + Orthophosphate (R00183, EC 3.1.3.5). Catalysed by 5'/3'-nucleotidase: surE.
  L-Glutamine <=> Carbamoyl phosphate. 2 ATP + L-Glutamine + HCO3- + H2O <=> 2 ADP + Orthophosphate + L-Glutamate + Carbamoyl phosphate (R00575, EC 6.3.5.5). Catalysed by carbamoyl-phosphate synthase large subunit: carB (ACSAZK_17935); carbamoyl-phosphate synthase small subunit: carA (ACSAZK_17940).
  Orotate + 5-Phospho-alpha-D-ribose 1-diphosphate <=> Orotidine 5'-phosphate. Orotidine 5'-phosphate + Diphosphate <=> Orotate + 5-Phospho-alpha-D-ribose 1-diphosphate (R01870, EC 2.4.2.10). Catalysed by orotate phosphoribosyltransferase: pyrE (ACSAZK_16340).
  Orotidine 5'-phosphate <=> UMP. Orotidine 5'-phosphate <=> UMP + CO2 (R00965, EC 4.1.1.23). Catalysed by orotidine-5'-phosphate decarboxylase: pyrF (ACSAZK_13820).
  (2S)-Lactyl-2-diphospho-5'-guanosine + 7,8-Didemethyl-8-hydroxy-5-deazariboflavin <=> Coenzyme F420-0. 7,8-Didemethyl-8-hydroxy-5-deazariboflavin + (2S)-Lactyl-2-diphospho-5'-guanosine <=> Coenzyme F420-0 + GMP (R09398, EC 2.7.8.28). Catalysed by LPPG:FO 2-phospho-L-lactate transferase: cofD (ACSAZK_12700).
  7,8-Dihydroneopterin 3'-triphosphate <=> 6-Pyruvoyltetrahydropterin. 7,8-Dihydroneopterin 3'-triphosphate <=> 6-Pyruvoyltetrahydropterin + Triphosphate (R04286, EC 4.2.3.12). Catalysed by 6-pyruvoyltetrahydropterin/6-carboxytetrahydropterin synthase: queD.
  dTMP <=> dTDP. ATP + dTMP <=> ADP + dTDP (R02094, EC 2.7.4.9). Catalysed by dTMP kinase: tmk (ACSAZK_08765).
  L-Tyrosine <=> Tyramine. L-Tyrosine <=> Tyramine + CO2 (R00736, EC 4.1.1.25). Catalysed by tyrosine decarboxylase / aspartate 1-decarboxylase: mfnA (ACSAZK_10025).
  L-Tyrosine <=> 3-(4-Hydroxyphenyl)pyruvate. L-Tyrosine + 2-Oxoglutarate <=> 3-(4-Hydroxyphenyl)pyruvate + L-Glutamate (R00734, EC 2.6.1.9). Catalysed by histidinol-phosphate aminotransferase: hisC.
  Iminoaspartate <=> Quinolinate. Quinolinate + 2 H2O + Orthophosphate <=> Iminoaspartate + Glycerone phosphate (R04292, EC 2.5.1.72). Catalysed by quinolinate synthase: nadA (ACSAZK_13775).
  L-Aspartate <=> beta-Alanine. L-Aspartate <=> beta-Alanine + CO2 (R00489, EC 4.1.1.11). Catalysed by tyrosine decarboxylase / aspartate 1-decarboxylase: mfnA.
  GTP <=> (8S)-3',8-Cyclo-7,8-dihydroguanosine 5'-triphosphate. GTP + S-Adenosyl-L-methionine + Reduced acceptor <=> (8S)-3',8-Cyclo-7,8-dihydroguanosine 5'-triphosphate + 5'-Deoxyadenosine + L-Methionine + Acceptor (R09394, EC 4.1.99.22). Catalysed by GTP 3',8-cyclase: moaA (ACSAZK_10485).
  (8S)-3',8-Cyclo-7,8-dihydroguanosine 5'-triphosphate <=> Precursor Z. (8S)-3',8-Cyclo-7,8-dihydroguanosine 5'-triphosphate + H2O <=> Precursor Z + Diphosphate (R11372, EC 4.6.1.17). Catalysed by cyclic pyranopterin monophosphate synthase: moaC (ACSAZK_05245).
  UTP <=> CTP. ATP + UTP + Ammonia <=> ADP + Orthophosphate + CTP (R00571, EC 6.3.4.2). Catalysed by CTP synthase: pyrG (ACSAZK_16530).
  UTP <=> CTP. ATP + UTP + L-Glutamine + H2O <=> ADP + Orthophosphate + CTP + L-Glutamate (R00573, EC 6.3.4.2). Catalysed by CTP synthase: pyrG.
  Agmatine <=> Putrescine. Agmatine + H2O <=> Putrescine + Urea (R01157, EC 3.5.3.11). Catalysed by agmatinase: speB (ACSAZK_07615).
  L-Glutamate <=> L-Glutamyl 5-phosphate. ATP + L-Glutamate <=> ADP + L-Glutamyl 5-phosphate (R00239, EC 2.7.2.11). Catalysed by glutamate 5-kinase: proB (ACSAZK_07175).
  Sirohydrochlorin <=> Nickel-sirohydrochlorin. Sirohydrochlorin + Nickel(2+) <=> Nickel-sirohydrochlorin + 2 H+ (R11626, EC 4.99.1.11). Catalysed by sirohydrochlorin cobalto/nickelchelatase: cfbA.
  GMP <=> Guanosine. GMP + H2O <=> Guanosine + Orthophosphate (R01227, EC 3.1.3.5). Catalysed by 5'/3'-nucleotidase: surE.
  Phenylpyruvate <=> L-Phenylalanine. L-Phenylalanine + 2-Oxoglutarate <=> Phenylpyruvate + L-Glutamate (R00694, EC 2.6.1.9). Catalysed by histidinol-phosphate aminotransferase: hisC.
  Methanol <=> 2-(Methylthio)ethanesulfonate. Methanol + Coenzyme M <=> 2-(Methylthio)ethanesulfonate + H2O (R09098, EC 2.1.1.90). Catalysed by methanol---5-hydroxybenzimidazolylcobamide Co-methyltransferase: mtaB (ACSAZK_08550), mtaB (ACSAZK_11765), mtaB (ACSAZK_16215).
  alpha-D-Glucose 6-phosphate <=> D-Glucose 1-phosphate. D-Glucose 1-phosphate <=> alpha-D-Glucose 6-phosphate (R00959, EC 5.4.2.2). Catalysed by phosphomannomutase / phosphoglucomutase: glmM.
  CO <=> Acetyl-CoA. Acetyl-CoA + Tetrahydrosarcinapterin <=> CoA + 5-Methyl-H4SPT + CO (R10219). Catalysed by acetyl-CoA decarbonylase/synthase, CODH/ACS complex subunit beta: cdhC; acetyl-CoA decarbonylase/synthase, CODH/ACS complex subunit delta: cdhD.
  D-Glucose 1-phosphate <=> D-Glucose 6-phosphate (R08639, EC 5.4.2.2). Catalysed by phosphomannomutase / phosphoglucomutase: glmM.
  D-Ribose 5-phosphate + D-Glyceraldehyde 3-phosphate + L-Glutamine <=> Pyridoxal phosphate. D-Ribose 5-phosphate + D-Glyceraldehyde 3-phosphate + L-Glutamine <=> Pyridoxal phosphate + L-Glutamate + 3 H2O + Orthophosphate (R10089, EC 4.3.3.6). Catalysed by pyridoxal 5'-phosphate synthase pdxS subunit: pdxS (ACSAZK_04525); pyridoxal 5'-phosphate synthase pdxT subunit: pdxT (ACSAZK_04530).
  Propanoyl-CoA <=> Propanoyl phosphate. Propanoyl-CoA + Orthophosphate <=> Propanoyl phosphate + CoA (R00921, EC 2.3.1.8). Catalysed by phosphate acetyltransferase: pta.
  L-Glutamate <=> L-Glutamine. L-Glutamine + H2O <=> L-Glutamate + Ammonia (R00256, EC 6.3.5.5). Catalysed by carbamoyl-phosphate synthase large subunit: carB; carbamoyl-phosphate synthase small subunit: carA.
  Phosphoenolpyruvate <=> Pyruvate. Nucleoside triphosphate + Pyruvate <=> NDP + Phosphoenolpyruvate (R02320, EC 2.7.1.40). Catalysed by pyruvate kinase: pyk.
  Enolpyruvoyl-2-diphospho-5'-guanosine <=> Dehydro coenzyme F420-0. Enolpyruvoyl-2-diphospho-5'-guanosine + 7,8-Didemethyl-8-hydroxy-5-deazariboflavin <=> GMP + Dehydro coenzyme F420-0 (R12648, EC 2.7.8.28). Catalysed by LPPG:FO 2-phospho-L-lactate transferase: cofD.
  L-Phenylalanine <=> 2-Phenylacetamide. L-Phenylalanine + Oxygen <=> 2-Phenylacetamide + CO2 (R00698, EC 1.11.1.21). Catalysed by catalase-peroxidase: katG (ACSAZK_01100).
  4-Coumaryl alcohol <=> p-Hydroxyphenyl lignin (R04007, EC 1.11.1.21). Catalysed by catalase-peroxidase: katG.
  Coniferyl alcohol <=> Guaiacyl lignin (R02596, EC 1.11.1.21). Catalysed by catalase-peroxidase: katG.
  Sinapyl alcohol <=> Syringyl lignin (R03919, EC 1.11.1.21). Catalysed by catalase-peroxidase: katG.
  GDP <=> GTP. GTP + Pyruvate <=> GDP + Phosphoenolpyruvate (R00430, EC 2.7.1.40). Catalysed by pyruvate kinase: pyk.
  Xanthosine 5'-phosphate <=> Xanthosine. Xanthosine 5'-phosphate + H2O <=> Xanthosine + Orthophosphate (R02719, EC 3.1.3.5). Catalysed by 5'/3'-nucleotidase: surE.
  Deoxyguanosine <=> dGMP. dGMP + H2O <=> Deoxyguanosine + Orthophosphate (R01968, EC 3.1.3.5). Catalysed by 5'/3'-nucleotidase: surE.
  GTP <=> 7,8-Dihydroneopterin 2',3'-cyclic phosphate. GTP + H2O <=> 7,8-Dihydroneopterin 2',3'-cyclic phosphate + Formate + Diphosphate (R10348, EC 3.5.4.39). Catalysed by GTP cyclohydrolase IV: mptA (ACSAZK_09360).
  GTP <=> dGTP. GTP + Formate <=> dGTP + CO2 + H2O (R11633, EC 1.1.98.6). Catalysed by ribonucleoside-triphosphate reductase (formate): nrdD (ACSAZK_10325).
  AMP <=> Adenine. AMP + Diphosphate <=> Adenine + 5-Phospho-alpha-D-ribose 1-diphosphate (R00190, EC 2.4.2.7). Catalysed by adenine phosphoribosyltransferase: hpt (ACSAZK_12710).
  dATP <=> dADP. dATP + Pyruvate <=> dADP + Phosphoenolpyruvate (R01138, EC 2.7.1.40). Catalysed by pyruvate kinase: pyk.
  dAMP <=> Deoxyadenosine. dAMP + H2O <=> Deoxyadenosine + Orthophosphate (R02088, EC 3.1.3.5). Catalysed by 5'/3'-nucleotidase: surE.
  ATP <=> dATP. ATP + Formate <=> dATP + CO2 + H2O (R11634, EC 1.1.98.6). Catalysed by ribonucleoside-triphosphate reductase (formate): nrdD.
  1-(5'-Phosphoribosyl)-5-amino-4-imidazolecarboxamide <=> 5-Amino-4-imidazolecarboxyamide. 1-(5'-Phosphoribosyl)-5-amino-4-imidazolecarboxamide + Diphosphate <=> 5-Amino-4-imidazolecarboxyamide + 5-Phospho-alpha-D-ribose 1-diphosphate (R04378, EC 2.4.2.7). Catalysed by adenine phosphoribosyltransferase: hpt.
  Hypoxanthine <=> Adenine. Adenine + H2O <=> Hypoxanthine + Ammonia (R01244, EC 3.5.4.2). Catalysed by adenine deaminase: ade (ACSAZK_01320).
  2-Oxobutanoate <=> Propanoyl-CoA. 2 Oxidized ferredoxin + 2-Oxobutanoate + CoA <=> 2 Reduced ferredoxin + Propanoyl-CoA + CO2 + 2 H+ (R01199, EC 1.2.7.1). Catalysed by pyruvate ferredoxin oxidoreductase alpha subunit: porA.
  CMP <=> Cytidine. CMP + H2O <=> Cytidine + Orthophosphate (R00511, EC 3.1.3.5). Catalysed by 5'/3'-nucleotidase: surE.
  dUDP <=> dUMP. ATP + dUMP <=> ADP + dUDP (R02098, EC 2.7.4.9). Catalysed by dTMP kinase: tmk.
  dUTP <=> UTP. UTP + Formate <=> dUTP + CO2 + H2O (R11635, EC 1.1.98.6). Catalysed by ribonucleoside-triphosphate reductase (formate): nrdD.
  CTP <=> dCTP. CTP + Formate <=> dCTP + CO2 + H2O (R11636, EC 1.1.98.6). Catalysed by ribonucleoside-triphosphate reductase (formate): nrdD.
  L-Lysine <=> (3S)-3,6-Diaminohexanoate (R00461, EC 5.4.3.2). Catalysed by lysine 2,3-aminomutase: ablA (ACSAZK_07585).
  alpha-D-Ribose 1-phosphate <=> D-Ribose 5-phosphate (R01057, EC 5.4.2.2). Catalysed by phosphomannomutase / phosphoglucomutase: glmM.
  UMP <=> Uridine. UMP + H2O <=> Uridine + Orthophosphate (R00963, EC 3.1.3.5). Catalysed by 5'/3'-nucleotidase: surE.
  Menaquinone <=> Menaquinol. Menaquinone + H+ + NADH <=> Menaquinol + NAD+ (R02964, EC 1.6.5.2). Catalysed by NAD(P)H dehydrogenase (quinone): wrbA (ACSAZK_05375).
  L-Aspartate 4-semialdehyde <=> L-Homocysteine. Hydrogen sulfide + L-Aspartate 4-semialdehyde + 2 Reduced ferredoxin + 2 H+ <=> L-Homocysteine + H2O + 2 Oxidized ferredoxin (R12505, EC 2.8.1.16). Catalysed by L-aspartate semialdehyde sulfurtransferase: ACSAZK_04070.
  3-Hydroxyanthranilate <=> Cinnavalininate. 2 3-Hydroxyanthranilate + 4 Oxygen <=> Cinnavalininate + 2 Superoxide + 2 Hydrogen peroxide + 2 H+ (R02670, EC 1.11.1.21). Catalysed by catalase-peroxidase: katG.
  Nicotinate D-ribonucleotide <=> Nicotinate. Nicotinate D-ribonucleotide + Diphosphate + ADP + Orthophosphate <=> Nicotinate + 5-Phospho-alpha-D-ribose 1-diphosphate + ATP + H2O + H+ (R01724, EC 6.3.4.21). Catalysed by nicotinate phosphoribosyltransferase: pncB (ACSAZK_01965).
  Nicotinate D-ribonucleotide <=> Deamino-NAD+. Deamino-NAD+ + H2O <=> AMP + Nicotinate D-ribonucleotide (R03004, EC 3.6.1.22). Catalysed by NAD+ diphosphatase: nudC (ACSAZK_03390).
  Nicotinate D-ribonucleotide <=> Nicotinate D-ribonucleoside. Nicotinate D-ribonucleotide + H2O <=> Nicotinate D-ribonucleoside + Orthophosphate (R03346, EC 3.1.3.5). Catalysed by 5'/3'-nucleotidase: surE.
  dGDP <=> dGTP. dGTP + Pyruvate <=> dGDP + Phosphoenolpyruvate (R01858, EC 2.7.1.40). Catalysed by pyruvate kinase: pyk.
  Formate <=> CO2. Formate + Coenzyme F420 <=> CO2 + Reduced coenzyme F420 (R10797, EC 1.17.98.3). Catalysed by formate dehydrogenase (coenzyme F420) alpha subunit: fdhF.
  Links Coenzyme M + 5-Methyl-H4SPT and 2-(Methylthio)ethanesulfonate + Tetrahydrosarcinapterin. 5-Methyl-H4SPT + Coenzyme M + 2 Sodium cation(side 1) <=> Tetrahydrosarcinapterin + 2-(Methylthio)ethanesulfonate + 2 Sodium cation(side 2) (R12291, EC 7.2.1.4). Catalysed by tetrahydromethanopterin S-methyltransferase subunit C: mtrC; tetrahydromethanopterin S-methyltransferase subunit D: mtrD; tetrahydromethanopterin S-methyltransferase subunit E: mtrE; tetrahydromethanopterin S-methyltransferase subunit G: mtrG.
  Thymidine <=> dTMP. dTMP + H2O <=> Thymidine + Orthophosphate (R01569, EC 3.1.3.5). Catalysed by 5'/3'-nucleotidase: surE.
  HCO3- <=> CO2. HCO3- + H+ <=> CO2 + H2O (R10092, EC 4.2.1.1). Catalysed by carbonic anhydrase: ACSAZK_01970.
  Deoxycytidine <=> dCMP. dCMP + H2O <=> Deoxycytidine + Orthophosphate (R01664, EC 3.1.3.5). Catalysed by 5'/3'-nucleotidase: surE.
  Nicotinamide-beta-riboside <=> Nicotinamide D-ribonucleotide. Nicotinamide D-ribonucleotide + H2O <=> Nicotinamide-beta-riboside + Orthophosphate (R02323, EC 3.1.3.5). Catalysed by 5'/3'-nucleotidase: surE.
  Nicotinamide D-ribonucleotide <=> NAD+. NAD+ + H2O <=> AMP + Nicotinamide D-ribonucleotide (R00103, EC 3.6.1.22). Catalysed by NAD+ diphosphatase: nudC.
  Deoxyuridine <=> dUMP. dUMP + H2O <=> Deoxyuridine + Orthophosphate (R02102, EC 3.1.3.5). Catalysed by 5'/3'-nucleotidase: surE.
  3'-AMP <=> Adenosine. 3'-AMP + H2O <=> Adenosine + Orthophosphate (R01562, EC 3.1.3.6). Catalysed by 5'/3'-nucleotidase: surE.
  3'-UMP <=> Uridine. 3'-UMP + H2O <=> Uridine + Orthophosphate (R01877, EC 3.1.3.6). Catalysed by 5'/3'-nucleotidase: surE.
  Carbamate <=> Carbamoyl phosphate. ATP + Carbamate <=> ADP + Carbamoyl phosphate (R01395, EC 6.3.5.5). Catalysed by carbamoyl-phosphate synthase large subunit: carB; carbamoyl-phosphate synthase small subunit: carA.
  Phylloquinone <=> Phylloquinol. Phylloquinone + NADH + H+ <=> Phylloquinol + NAD+ (R03816, EC 1.6.5.2). Catalysed by NAD(P)H dehydrogenase (quinone): wrbA.
  Glutaminyl-tRNA <=> L-Glutamyl-tRNA(Gln). Glutaminyl-tRNA + L-Glutamate + Orthophosphate + ADP <=> L-Glutamyl-tRNA(Gln) + L-Glutamine + ATP + H2O (R03905, EC 6.3.5.7). Catalysed by aspartyl-tRNA(Asn)/glutamyl-tRNA(Gln) amidotransferase subunit B: gatB (ACSAZK_09390); glutamyl-tRNA(Gln) amidotransferase subunit E: gatE (ACSAZK_18075).
  3'-CMP <=> Cytidine. 3'-CMP + H2O <=> Cytidine + Orthophosphate (R02370, EC 3.1.3.6). Catalysed by 5'/3'-nucleotidase: surE.
  Guanosine 3'-phosphate <=> Guanosine. Guanosine 3'-phosphate + H2O <=> Guanosine + Orthophosphate (R02148, EC 3.1.3.6). Catalysed by 5'/3'-nucleotidase: surE.
  Cobalt-precorrin 3 <=> Cobalt-precorrin 4. Cobalt-precorrin 3 + S-Adenosyl-L-methionine <=> Cobalt-precorrin 4 + S-Adenosyl-L-homocysteine (R05809, EC 2.1.1.131). Catalysed by precorrin-3B C17-methyltransferase / cobalt-factor III methyltransferase: cobJ.

The pathway described above: Metabolic pathways - Methanosarcina sediminis Mfa9
KEGG pathway msds01100
Class: Pathway map

[Modules complete in this genome]
  Methanogenesis, methylamine/dimethylamine/trimethylamine => methane (M00563)
  Methanogenesis, CO2 => methane (M00567)
  Phosphate acetyltransferase-acetate kinase pathway, acetyl-CoA => acetate (M00579)
  C5 isoprenoid biosynthesis, mevalonate pathway, archaea (M00849)
  Heme biosynthesis, archaea, siroheme => heme (M00847)
  Pyridoxal phosphate biosynthesis, R5P + glyceraldehyde-3P + glutamine => pyridoxal-P (M00916)
  Methanofuran biosynthesis (M00935)
  Thiamine biosynthesis, archaea, AIR (+ NAD+) => TMP/TPP (M00896)
  Thiamine salvage pathway, HMP/HET => TMP (M00899)
  GDP-Man biosynthesis, Fru-6P => GDP-Man (M01000)
